AGORA2 Cutibacterium acnes HL020PA1: Biotin metabolism
Organism: Cutibacterium acnes HL020PA1
8 reactions and 6 genes.

- L-alanine + proton + Pimeloyl-CoA ⇌ 8-Amino-7-oxononanoate + Carbon dioxide + Coenzyme A in the cytosol. 8-amino-7-oxononanoate synthase (EC 2.3.1.47), no gene assigned.
- 8-Amino-7-oxononanoate + S-Adenosyl-L-methionine ⇌ S-Adenosyl-4-methylthio-2-oxobutanoate + 7,8-Diaminononanoate in the cytosol. adenosylmethionine-8-amino-7-oxononanoate transaminase (EC 2.6.1.62), encoded by 765065.3.1766.peg.
- ATP + Carbon dioxide + 7,8-Diaminononanoate → ADP + Dethiobiotin + 3 proton + hydrogenphosphate in the cytosol. dethiobiotin synthase (EC 6.3.3.3), encoded by 765065.3.1765.peg.
- S-Adenosyl-L-methionine + Dethiobiotin + Sulfur → Biotin + 5-Deoxyadenosine + proton + L-methionine in the cytosol. Biotin synthase (EC 2.8.1.6), encoded by 765065.3.2408.peg.
- ATP + Biotin + proton → Biotinyl-5-AMP + Diphosphate in the cytosol. Biotin-[Acetyl Coenzyme A-Carboxylase] Ligase (EC 6.2.1.11, 6.3.4.10, 6.3.4.11, 6.3.4.15, 6.3.4.9), encoded by WP_002522304.1.
- Biotinyl-5-AMP + Diphosphate → ATP + Biotin + proton in the cytosol. biotin-[acetyl-CoA-carboxylase] ligase, irreversible (EC 6.2.1.11, 6.3.4.9, 6.3.4.10, 6.3.4.11, 6.3.4.15), encoded by WP_002522304.1.
- Apocarboxylase (Lys residue) + Biotinyl-5-AMP → AMP + Holocarboxylase (biotin covalent bound to Lys residue of apoC) + proton in the cytosol. Holocarboxylase Synthestase (Biotin Protein Ligase), encoded by WP_002522304.1.
- Holocarboxylase (biotin covalent bound to Lys residue of apoC) + ATP + Bicarbonate → ADP + Carboxybiotin-carboxyl-carrier protein + proton + hydrogenphosphate in the cytosol. biotin-carboxyl-carrier-protein:carbon-dioxide ligase (ADP-forming), encoded by (HMPREF9563_RS05610 and unknown genes and HMPREF9563_RS05610) or WP_002516545.1.

Genes: 765065.3.1766.peg, WP_002522304.1, HMPREF9563_RS05610, WP_002516545.1, 765065.3.2408.peg, 765065.3.1765.peg